Cardiolipin Biosynthesis CL(10:0/i-14:0/a-21:0/i-22:0) (SMP0181236, PW182928)

Organism: Homo sapiens
Category: Metabolite Pathway / Metabolic

Reactions among these elements
1. Dihydroxyacetone phosphate + NADH => Glycerol 3-phosphate + NAD; catalysed by Glycerol-3-phosphate dehydrogenase [NAD(+)], cytoplasmic (GPD1)
2. Decanoyl-CoA + Glycerol 3-phosphate => Coenzyme A + LysoPA(10:0/0:0); catalysed by Glycerol-3-phosphate acyltransferase (GPAM), glycerol-3-phosphate acyltransferase
3. LysoPA(10:0/0:0) + Isotetradecanoyl-CoA => Coenzyme A + PA(10:0/i-14:0); catalysed by 1-Acyl-sn-glycerol-3-phosphate acyltransferase epsilon

Proteins
Glycerol-3-phosphate dehydrogenase [NAD(+)], cytoplasmic (GPD1, P21695); 1-Acyl-sn-glycerol-3-phosphate acyltransferase epsilon (AGPAT5, Q9NUQ2); Phosphatidate cytidylyltransferase 2 (CDS2, O95674); CDP-diacylglycerol--glycerol-3-phosphate 3-phosphatidyltransferase, mitochondrial (PGS1, Q32NB8); Phosphatidylglycerophosphatase and protein-tyrosine phosphatase 1 (PTPMT1, Q8WUK0); Cardiolipin synthase (CRLS1, Q9UJA2); Glycerol-3-phosphate acyltransferase

Genes in the diagram
GPAM

Metabolites
CDP-DG(a-21:0/i-22:0); Coenzyme A; Cytidine monophosphate; Cytidine triphosphate; Decanoyl-CoA; Dihydroxyacetone phosphate; Glycerol 3-phosphate; Hydrogen Ion; Isotetradecanoyl-CoA; LysoPA(10:0/0:0); NAD; NADH; PA(10:0/i-14:0); PG(16:0/16:0); Phosphate; Pyrophosphate; Water

Description
Cardiolipin (CL) is an important component of the inner mitochondrial membrane where it constitutes about 20% of the total lipid composition. It is essential for the optimal function of numerous enzymes that are involved in mitochondrial energy metabolism (Wikipedia). Cardiolipin biosynthesis occurs mainly in the mitochondria, but there also exists an alternative synthesis route for CDP-diacylglycerol that takes place in the endoplasmic reticulum. This second route may supplement this pathway. All membrane-localized enzymes are coloured dark green in the image. First, dihydroxyacetone phosphate (or glycerone phosphate) from glycolysis is used by the cytosolic enzyme glycerol-3-phosphate dehydrogenase [NAD(+)] to synthesize sn-glycerol 3-phosphate. Second, the mitochondrial outer membrane enzyme glycerol-3-phosphate acyltransferase esterifies an acyl-group to the sn-1 position of sn-glycerol 3-phosphate to form 1-acyl-sn-glycerol 3-phosphate (lysophosphatidic acid or LPA). Third, the enzyme 1-acyl-sn-glycerol-3-phosphate acyltransferase converts LPA into phosphatidic acid (PA or 1,2-diacyl-sn-glycerol 3-phosphate) by esterifying an acyl-group to the sn-2 position of the glycerol backbone. PA is then transferred to the inner mitochondrial membrane to continue cardiolipin synthesis. Fourth, magnesium-dependent phosphatidate cytidylyltransferase catalyzes the conversion of PA into CDP-diacylglycerol. Fifth, CDP-diacylglycerol--glycerol-3-phosphate 3-phosphatidyltransferase synthesizes phosphatidylglycerophosphate (PGP). Sixth, phosphatidylglycerophosphatase and protein-tyrosine phosphatase dephosphorylates PGP to form phosphatidylglycerol (PG). Last, cardiolipin synthase catalyzes the synthesis of cardiolipin by transferring a phosphatidyl group from a second CDP-diacylglycerol to PG. It requires a divalent metal cation cofactor.

References
PMID 16678169, PMID 21173190, PMID 22409430, PMID 16460752, PMID 24549054, PMID 7772607, PMID 14702039, PMID 17974005